TBepi3475 (joshamilton/Hamilton_acI_2017): Carotenoid biosynthesis
Organism: an organism or community that the file does not name
3 reactions and 1 gene.
The model file names no subsystems; reactions are grouped by the subsystem or pathway that their identifiers have in BiGG, VMH, KEGG or MetaCyc, so a group may be only a fragment of its pathway.

- 2 Geranylgeranyl diphosphate → Prephytoene diphosphate in the cytosol. Geranylgeranyl-diphosphate:geranylgeranyl-diphosphate (EC 2.5.1.32, 2.5.1.99), encoded by TBepi3475_CDS_1821.
- Prephytoene diphosphate → Phytoene in the cytosol. prephytoene diphosphate:geranylgeranyl-diphosphate (EC 2.5.1.32), encoded by TBepi3475_CDS_1821.
- Prephytoene diphosphate → 15-cis-Phytoene in the cytosol. prephytoene diphosphate:geranylgeranyl-diphosphate (EC 2.5.1.32), encoded by TBepi3475_CDS_1821.